A KEGG organism pathway
Organism: Micrococcus sp. HOU01 (Prokaryotes > Bacteria > Actinomycetota > Micrococcus)
Derived from the reference map by orthology, which does not show that the pathway is active here.
Only part of this genome's gene assignments is listed here.

Reactions
UDP-alpha-D-galactose <=> UDP-glucose. UDP-glucose <=> UDP-alpha-D-galactose (R00291, EC 5.1.3.2). Catalysed by UDP-glucose 4-epimerase: galE (SOY78_04080), galE (SOY78_04135), galE (SOY78_09960).
D-Glucose 1-phosphate <=> UDP-glucose. UTP + D-Glucose 1-phosphate <=> Diphosphate + UDP-glucose (R00289, EC 2.7.7.9). Catalysed by UTP--glucose-1-phosphate uridylyltransferase: galU (SOY78_08170).
D-Glucose 1-phosphate <=> alpha-D-Glucose 6-phosphate (R00959, EC 5.4.2.2). Catalysed by phosphoglucomutase: pgm (SOY78_00655).

This pathway is Galactose metabolism - Micrococcus sp. HOU01.
KEGG pathway micu00052
Class: Metabolism > Carbohydrate metabolism
